Fluorobenzoate degradation in Klebsiella pneumoniae (strain 342)
Subsystem of Path2Models BMID000000141308, a genome-scale metabolic model of Klebsiella pneumoniae (strain 342). It holds 15 reactions and 13 genes.
The model assigns no subsystems; reactions are grouped by the KEGG pathway of their KEGG reaction, so a group may be only a fragment of its pathway. Arrows are two-way because the pipeline did not curate directions.

reaction | equation | compartment | EC | gene rule | PMID
MNXR60664_i: 5-fluoromuconolactone lactonohydrolase | H2O + 5-Fluoromuconolactone <=> 2 H(+) + maleylacetate + fluoride | intracellular | 3.1.1.45 | KPK_0697 or KPK_5347 | -
MNXR60665_i: 4-fluoromuconolactone lactonohydrolase | H2O + 4-Fluoromuconolactone <=> 2 H(+) + maleylacetate + fluoride | intracellular | 3.1.1.45 | KPK_0697 or KPK_5347 | -
MNXR17853_i: 3-fluorocatechol:oxygen 1,2-oxidoreductase | 2 H(+) + 2-fluoromuconate <=> dioxygen + 3-fluorocatechol | intracellular | 1.13.11.1 | KPK_2483 | -
MNXR60658_i: 3-fluorocyclohexadiene-cis,cis-1,2-diol-1-carboxylate:NAD+oxidoreductase (decarboxylating) | H(+) + NAD(+) + 3-Fluorocyclohexadiene-cis,cis-1,2-diol-1-carboxylate <=> H(+) + NADH(2-) + CO(2) + 3-fluorocatechol | intracellular | 1.3.1.25 | KPK_2488 | -
MNXR60660_i: 4-fluorocyclohexadiene-cis,cis-1,2-diol-1-carboxylate:NAD+oxidoreductase (decarboxylating) | H(+) + NAD(+) + 4-Fluorocyclohexadiene-cis,cis-1,2-diol-1-carboxylate <=> H(+) + NADH(2-) + CO(2) + 4-Fluorocatechol | intracellular | 1.3.1.25 | KPK_2488 | -
MNXR60659_i: 5-Fluorocyclohexadiene-cis,cis-1,2-diol-1-carboxylate:NAD+oxidoreductase (decarboxylating) | H(+) + NAD(+) + 5-Fluorocyclohexadiene-cis,cis-1,2-diol-1-carboxylate <=> H(+) + NADH(2-) + CO(2) + 4-Fluorocatechol | intracellular | 1.3.1.25 | KPK_2488 | -
MNXR44384_i: 4-fluorocatechol:oxygen 1,2-oxidoreductase | 2 H(+) + 3-Fluoro-cis,cis-muconate <=> dioxygen + 4-Fluorocatechol | intracellular | 1.13.11.1 | KPK_2483 | -
MNXR44379_i: 3-fluorobenzoate,NADH:oxygen oxidoreductase (1,2-hydroxylating) | H(+) + NADH(2-) + dioxygen + 3-fluorobenzoate <=> NAD(+) + 5-Fluorocyclohexadiene-cis,cis-1,2-diol-1-carboxylate | intracellular | 1.14.12.10 | KPK_2484 or KPK_2485 or KPK_2486 | -
MNXR44380_i: 4-fluorobenzoate,NADH:oxygen oxidoreductase (1,2-hydroxylating) | H(+) + NADH(2-) + dioxygen + 4-fluorobenzoate <=> NAD(+) + 4-Fluorocyclohexadiene-cis,cis-1,2-diol-1-carboxylate | intracellular | 1.14.12.10 | KPK_2484 or KPK_2485 or KPK_2486 | -
MNXR44376_i: 2-fluorobenzoate,NADH:oxygen oxidoreductase (1,2-hydroxylating) | H(+) + NADH(2-) + dioxygen + 2-fluorobenzoate <=> NAD(+) + 2-Fluorocyclohexadiene-cis,cis-1,2-diol-1-carboxylate | intracellular | 1.14.12.10 | KPK_2484 or KPK_2485 or KPK_2486 | -
MNXR44377_i: 2-fluorobenzoate,NADH:oxygen oxidoreductase (1,2-hydroxylating) | H(+) + NADH(2-) + dioxygen + 2-fluorobenzoate <=> NAD(+) + 6-Fluorocyclohexadiene-cis,cis-1,2-diol-1-carboxylate | intracellular | 1.14.12.10 | KPK_2484 or KPK_2485 or KPK_2486 | -
MNXR44378_i: 3-fluorobenzoate,NADH:oxygen oxidoreductase (1,2-hydroxylating) | H(+) + NADH(2-) + dioxygen + 3-fluorobenzoate <=> NAD(+) + 3-Fluorocyclohexadiene-cis,cis-1,2-diol-1-carboxylate | intracellular | 1.14.12.10 | KPK_2484 or KPK_2485 or KPK_2486 | -
MNXR7518_i: 2-chlorobenzoate,NADH:oxygen oxidoreductase (1,2-hydroxylating, dechlorinating, decarboxylating) | H(+) + NADH(2-) + 2-chlorobenzoate + dioxygen <=> CO(2) + catechol + Cl(-) + NAD(+) | intracellular | 1.14.12.13 | MetaCyc_GI0B_2485_MONOMER or MetaCyc_GI0B_2486_MONOMER or MetaCyc_GI0B_2487_MONOMER | -
MNXR44385_i: 4-fluoromuconolactone lyase (decyclizing) | H(+) + 3-Fluoro-cis,cis-muconate <=> 4-Fluoromuconolactone | intracellular | 5.5.1.1 | KPK_2481 | -
MNXR44219_i: 3,5-dibromo-4-hydroxybenzamide hydro-lyase (nitrile-forming) | H2O + 3,5-dibromo-4-oxidobenzonitrile(1-) <=> 3,5-Dibromo-4-hydroxybenzamide | intracellular | 4.2.1.84 | KPK_2672 or KPK_2673 | -